Glyoxylate and dicarboxylate metabolism in Acinetobacter baumannii AB TG27343
Subsystem of AGORA2 Acinetobacter baumannii AB TG27343, a genome-scale metabolic model of Acinetobacter baumannii AB TG27343, version 2.01. It holds 14 reactions and 15 genes.

- Formamide + H2O → Formate + Ammonium in the cytosol. formamidase (EC 3.5.1.49), no gene assigned.
- Formate + NAD+ → CO2 + NADH in the cytosol. Formate Dehydrogenase (EC 1.2.1.2), encoded by B785_RS0101240 or B785_RS0101235.
- Oxidized ferredoxin + 2 L-glutamate ⇌ 2-Oxoglutarate + Reduced ferredoxin + L-glutamine in the cytosol. glu-L[c]:ferredoxin oxidoreductase (transaminating) (EC 1.4.7.1), encoded by 1221288.3.1224_5.peg.
- CoA + H+ + L-malate ⇌ Acetyl-CoA + glyoxylate + H2O in the cytosol. Glyoxylate synthase, reversible (EC 2.3.3.9), encoded by 1221288.3.1912_45.peg.
- glyoxylate + H2O + NAD+ → 2 H+ + NADH + oxalate(2-) in the cytosol. Glyoxylate Oxidase, encoded by B785_RS0117105 or B785_RS0106690 or B785_RS0119320 or B785_RS0100460 or B785_RS0114695.
- glyoxylate + H+ + NADH → glycolate + NAD+ in the cytosol. Glycolate dehydrogenase (NAD) (EC 1.1.1.26), encoded by B785_RS0102020 and B785_RS0102020.
- glyoxylate + H+ + NADPH → glycolate + NADP+ in the cytosol. Glycolate Dehydrogenase (NADP) (EC 1.1.1.79), encoded by B785_RS0102020 and B785_RS0102020.
- 3-hydroxypyruvate ⇌ 2-Hydroxy-3-oxopropanoate in the cytosol. hydroxypyruvate isomerase (EC 5.3.1.22), encoded by B785_RS0107215.
- 2-Hydroxy-3-oxopropanoate + H+ + NADH → D-glycerate + NAD+ in the cytosol. tartronate semialdehyde reductase irreversible, encoded by B785_RS0114545.
- H+ + L-tartrate ⇌ CO2 + D-glycerate in the cytosol. (R,R)-tartrate carboxy-lyase (D-glycerate-forming) (EC 4.1.1.73), encoded by B785_RS0116340 and B785_RS0116340.
- 2-Hydroxy-3-oxopropanoate + H+ + NADPH ⇌ D-glycerate + NADP+ in the cytosol. tartronate semialdehyde reductase, NADP (EC 1.1.1.60), encoded by B785_RS0114545.
- 2-phosphonatoglycolate(3-) + H2O → glycolate + phosphate in the cytosol. Phosphoglycolate Phosphatase (EC 3.1.3.18), encoded by B785_RS0116215 or B785_RS0118345.
- NAD+ + L-tartrate ⇌ H+ + NADH + Oxaloglycolate in the cytosol. tartrate dehydrogenase (EC 1.1.1.93), encoded by B785_RS0116340 and B785_RS0116340.
- NAD+ + meso-Tartrate ⇌ H+ + NADH + Oxaloglycolate in the cytosol. meso-Tartaric acid:NAD+ oxidoreductase (EC 1.1.1.93), encoded by B785_RS0116340 and B785_RS0116340.